Terpenoid backbone biosynthesis in Lactococcus lactis
Subsystem of 1358.0 (lanl/friendlyNets), a genome-scale metabolic model of Lactococcus lactis. It holds 12 reactions and 8 genes.
The model file names no subsystems; reactions are grouped by the subsystem or pathway that their identifiers have in BiGG, VMH, KEGG or MetaCyc, so a group may be only a fragment of its pathway.

reaction | equation | compartment | EC | gene rule | PMID
(R)-Mevalonate:NADP+ oxidoreductase (CoA acylating) | 2 NADPH + 2 H+ + HMG-CoA → Mevalonic acid + 2 NADP + CoA | cytosol | 1.1.1.34 | WP_129880942.1 | -
ATP:(R)-mevalonate 5-phosphotransferase | ATP + Mevalonic acid → 5-phosphomevalonate + ADP + H+ | cytosol | 2.7.1.36 | WP_003131564.1 | -
ATP:(R)-5-phosphomevalonate phosphotransferase | ATP + H+ + 5-phosphomevalonate → ADP + 5-diphosphomevalonate | cytosol | 2.7.4.2 | WP_029344853.1 | -
ATP:(R)-5-diphosphomevalonate carboxy-lyase (adding ATP; isopentenyl-diphosphate-forming) | 5-diphosphomevalonate + ATP → ADP + Phosphate + CO2 + Isopentenyldiphosphate | cytosol | 4.1.1.33 | WP_129881417.1 | -
Isopentenyl-diphosphate delta3-delta2-isomerase | Isopentenyldiphosphate ⇌ DMAPP | cytosol | 5.3.3.2 | WP_129881419.1 | -
Dimethylallyl-diphosphate:isopentenyl-diphosphate | Isopentenyldiphosphate + DMAPP → PPi + H+ + Geranyldiphosphate | cytosol | 2.5.1.1 | - | -
Geranyl-diphosphate:isopentenyl-diphosphate geranyltrans-transferase | Geranyldiphosphate + Isopentenyldiphosphate → PPi + H+ + Farnesyldiphosphate | cytosol | 2.5.1.10 | WP_129881535.1 | -
(2E,6E)-farnesyl-diphosphate:isopentenyl-diphosphate farnesyltranstransferase (adding 4 isopentenyl units) | 4 Isopentenyldiphosphate + Farnesyldiphosphate → 4 PPi + 4 H+ + all-trans-Heptaprenyl diphosphate | cytosol | 2.5.1.30 | WP_003131089.1 or WP_017864589.1 | -
(2E,6E)-farnesyl-diphosphate:isopentenyl-diphosphate cistransferase (adding 8 isopentenyl units) | 7 Isopentenyldiphosphate + trans,trans,cis-Geranylgeranyl diphosphate → 7 PPi + 7 H+ + Bactoprenyl diphosphate | cytosol | 2.5.1.31 | - | -
isopentenyl phosphate kinase | ATP + H+ + Isopentenyl phosphate → ADP + Isopentenyldiphosphate | cytosol | 2.7.4.-, 2.7.4.26 | - | -
S-Adenosyl-L-methionine:protein-C-terminal-S-farnesyl-L-cysteine O-methyltransferase | Protein C-terminal S-farnesyl-L-cysteine methyl ester + S-Adenosyl-homocysteine → Protein C-terminal S-farnesyl-L-cysteine + S-Adenosyl-L-methionine | cytosol | 2.1.1.100 | - | -
prenylcycteine methylesterase | H+ + Methanol + Protein C-terminal S-farnesyl-L-cysteine → H2O + Protein C-terminal S-farnesyl-L-cysteine methyl ester | cytosol | 3.1.1.- | - | -

Genes: WP_129881419.1, WP_129880942.1, WP_129881417.1, WP_003131564.1, WP_029344853.1, WP_129881535.1, WP_003131089.1, WP_017864589.1